One subsystem of AGORA2 Acinetobacter baumannii OIFC087, a genome-scale metabolic model of Acinetobacter baumannii OIFC087, version 2.01: 14 reactions and 15 genes.

1. formamidase, EC 3.5.1.49
   Formamide + Water => Formate + Ammonium  (cytosol)

2. Formate Dehydrogenase, EC 1.2.1.2
   Formate + Nicotinamide adenine dinucleotide => Carbon dioxide + Nicotinamide adenine dinucleotide - reduced  (cytosol)
   Genes: ACIN5087_RS13040 or ACIN5087_RS13045
   Rhea 15988; KEGG R00519; MetaNetX MNXR99475

3. glu-L[c]:ferredoxin oxidoreductase (transaminating), EC 1.4.7.1
   Oxidized ferredoxin + 2 L-glutamate <=> 2-Oxoglutarate + Reduced ferredoxin + L-glutamine  (cytosol)
   Genes: 903929.3.2231_5.peg
   MetaNetX MNXR35431

4. Glyoxylate synthase, reversible, EC 2.3.3.9
   Coenzyme A + proton + L-malate <=> Acetyl-CoA + glyoxylate + Water  (cytosol)
   Genes: 903929.3.3784_45.peg
   MetaNetX MNXR3388

5. Glyoxylate Oxidase
   glyoxylate + Water + Nicotinamide adenine dinucleotide => 2 proton + Nicotinamide adenine dinucleotide - reduced + oxalate(2-)  (cytosol)
   Genes: ACIN5087_RS14505 or ACIN5087_RS11325 or ACIN5087_RS05400 or ACIN5087_RS19455 or ACIN5087_RS16480
   MetaNetX MNXR100304

6. Glycolate dehydrogenase (NAD), EC 1.1.1.26
   glyoxylate + proton + Nicotinamide adenine dinucleotide - reduced => glycolate + Nicotinamide adenine dinucleotide  (cytosol)
   Genes: ACIN5087_RS21440 and ACIN5087_RS21440
   MetaNetX MNXR2759

7. Glycolate Dehydrogenase (NADP), EC 1.1.1.79
   glyoxylate + proton + Nicotinamide adenine dinucleotide phosphate - reduced => glycolate + Nicotinamide adenine dinucleotide phosphate  (cytosol)
   Genes: ACIN5087_RS21440 and ACIN5087_RS21440
   Rhea 10995; KEGG R00465; MetaNetX MNXR100332

8. hydroxypyruvate isomerase, EC 5.3.1.22
   3-hydroxypyruvate <=> 2-Hydroxy-3-oxopropanoate  (cytosol)
   Genes: ACIN5087_RS11990
   MetaNetX MNXR3014

9. tartronate semialdehyde reductase irreversible
   2-Hydroxy-3-oxopropanoate + proton + Nicotinamide adenine dinucleotide - reduced => D-glycerate + Nicotinamide adenine dinucleotide  (cytosol)
   Genes: ACIN5087_RS07475

10. (R,R)-tartrate carboxy-lyase (D-glycerate-forming), EC 4.1.1.73
   proton + L-tartrate <=> Carbon dioxide + D-glycerate  (cytosol)
   Genes: ACIN5087_RS09320 and ACIN5087_RS09320
   MetaNetX MNXR93735

11. tartronate semialdehyde reductase, NADP, EC 1.1.1.60
   2-Hydroxy-3-oxopropanoate + proton + Nicotinamide adenine dinucleotide phosphate - reduced <=> D-glycerate + Nicotinamide adenine dinucleotide phosphate  (cytosol)
   Genes: ACIN5087_RS07475
   MetaNetX MNXR6034

12. Phosphoglycolate Phosphatase, EC 3.1.3.18
   2-phosphonatoglycolate(3-) + Water => glycolate + hydrogenphosphate  (cytosol)
   Genes: ACIN5087_RS09195 or ACIN5087_RS16790
   MetaNetX MNXR4193

13. tartrate dehydrogenase, EC 1.1.1.93
   Nicotinamide adenine dinucleotide + L-tartrate <=> proton + Nicotinamide adenine dinucleotide - reduced + Oxaloglycolate  (cytosol)
   Genes: ACIN5087_RS09320 and ACIN5087_RS09320
   MetaNetX MNXR93883

14. meso-Tartaric acid:NAD+ oxidoreductase, EC 1.1.1.93
   Nicotinamide adenine dinucleotide + meso-Tartrate <=> proton + Nicotinamide adenine dinucleotide - reduced + Oxaloglycolate  (cytosol)
   Genes: ACIN5087_RS09320 and ACIN5087_RS09320
   MetaNetX MNXR7120

Genes: ACIN5087_RS13040, ACIN5087_RS13045, 903929.3.2231_5.peg, ACIN5087_RS14505, ACIN5087_RS11325, ACIN5087_RS05400, ACIN5087_RS19455, ACIN5087_RS16480, 903929.3.3784_45.peg, ACIN5087_RS21440, ACIN5087_RS11990, ACIN5087_RS09195, ACIN5087_RS16790, ACIN5087_RS09320, ACIN5087_RS07475

Subsystem: Glyoxylate and dicarboxylate metabolism